Cardiolipin Biosynthesis CL(11:0/13:0/a-17:0/24:0) (SMP0183737, PW185429)

Organism: Homo sapiens
Category: Metabolite Pathway / Metabolic

Description
Cardiolipin (CL) is an important component of the inner mitochondrial membrane where it constitutes about 20% of the total lipid composition. It is essential for the optimal function of numerous enzymes that are involved in mitochondrial energy metabolism (Wikipedia). Cardiolipin biosynthesis occurs mainly in the mitochondria, but there also exists an alternative synthesis route for CDP-diacylglycerol that takes place in the endoplasmic reticulum. This second route may supplement this pathway. All membrane-localized enzymes are coloured dark green in the image. First, dihydroxyacetone phosphate (or glycerone phosphate) from glycolysis is used by the cytosolic enzyme glycerol-3-phosphate dehydrogenase [NAD(+)] to synthesize sn-glycerol 3-phosphate. Second, the mitochondrial outer membrane enzyme glycerol-3-phosphate acyltransferase esterifies an acyl-group to the sn-1 position of sn-glycerol 3-phosphate to form 1-acyl-sn-glycerol 3-phosphate (lysophosphatidic acid or LPA). Third, the enzyme 1-acyl-sn-glycerol-3-phosphate acyltransferase converts LPA into phosphatidic acid (PA or 1,2-diacyl-sn-glycerol 3-phosphate) by esterifying an acyl-group to the sn-2 position of the glycerol backbone. PA is then transferred to the inner mitochondrial membrane to continue cardiolipin synthesis. Fourth, magnesium-dependent phosphatidate cytidylyltransferase catalyzes the conversion of PA into CDP-diacylglycerol. Fifth, CDP-diacylglycerol--glycerol-3-phosphate 3-phosphatidyltransferase synthesizes phosphatidylglycerophosphate (PGP). Sixth, phosphatidylglycerophosphatase and protein-tyrosine phosphatase dephosphorylates PGP to form phosphatidylglycerol (PG). Last, cardiolipin synthase catalyzes the synthesis of cardiolipin by transferring a phosphatidyl group from a second CDP-diacylglycerol to PG. It requires a divalent metal cation cofactor.

References
PMID 16678169, PMID 21173190, PMID 22409430, PMID 16460752, PMID 24549054, PMID 7772607, PMID 14702039, PMID 17974005